One subsystem of Path2Models BMID000000140454, a genome-scale metabolic model of Bradyrhizobium japonicum (strain USDA 110): 36 reactions and 89 genes.
The model assigns no subsystems; reactions are grouped by the KEGG pathway of their KEGG reaction, so a group may be only a fragment of its pathway. Arrows are two-way because the pipeline did not curate directions.

1. succinyl-CoA:acetoacetate CoA-transferase, EC 2.8.3.5
   acetoacetate + succinyl-CoA(5-) ⇌ acetoacetyl-CoA(4-) + succinate(2-)  (intracellular)
   Genes: bll7092 or bll7093

2. Acetyl-CoA:acetyl-CoA C-acetyltransferase, EC 2.3.1.16, 2.3.1.9
   CoA + acetoacetyl-CoA(4-) ⇌ 2 acetyl-CoA(4-)  (intracellular)
   Genes: bll0226 or bll2936 or bll3949 or bll5335 or bll6176 or bll7400 or bll7819 or blr1159 or blr2427 or blr3724 or blr3924 or blr7806

3. (S)-3-hydroxy-3-methylglutaryl-CoA acetoacetate-lyase (acetyl-CoA-forming), EC 4.1.3.4
   acetoacetate + acetyl-CoA(4-) ⇌ (3S)-3-hydroxy-3-methylglutaryl-CoA(5-)  (intracellular)
   Genes: bll6364 or blr0698 or blr4422 or MetaCyc_GJEJ_4450_MONOMER or MetaCyc_GJEJ_704_MONOMER or MetaCyc_GJEJ_6411_MONOMER

4. (S)-3-Hydroxy-3-methylglutaryl-CoA hydro-lyase (trans-3-methylglutaconyl-CoA-forming), EC 4.2.1.18
   H2O + 3-methylglutaconyl-CoA ⇌ (3S)-3-hydroxy-3-methylglutaryl-CoA(5-)  (intracellular)
   Genes: bll0116 or MetaCyc_GJEJ_6412_MONOMER

5. 3-Methylcrotonoyl-CoA:carbon-dioxide ligase (ADP-forming), EC 6.4.1.4
   H(+) + ADP + phosphate + 3-methylglutaconyl-CoA ⇌ ATP + 3-methylbut-2-enoyl-CoA + bicarbonate  (intracellular)
   Genes: blr4420 or blr4421

6. Propanoyl-CoA:carbon-dioxide ligase (ADP-forming), EC 6.4.1.3
   H(+) + (S)-methylmalonyl-CoA(5-) + ADP + phosphate ⇌ ATP + bicarbonate + propionyl-CoA(4-)  (intracellular)
   Genes: bll5267 or bll5356

7. (S)-Methylmalonate semialdehyde:NAD+ oxidoreductase (CoA-propanoylating), EC 1.2.1.27
   CoA + NAD(+) + (S)-methylmalonate semialdehyde ⇌ NADH(2-) + CO(2) + propionyl-CoA(4-)  (intracellular)
   Genes: blr3954

8. R07603, EC 1.2.4.4
   2 H(+) + (S)-3-methyl-2-oxovalerate + Thiamine diphosphate ⇌ CO(2) + 2-Methyl-1-hydroxybutyl-TPP  (intracellular)
   Genes: blr6331 or blr6332 or bll0449 or bll4778 or blr3722 or blr6333 or blr6334

9. R07604, EC 1.2.4.4
   H(+) + [Dihydrolipoyllysine-residue (2-methylpropanoyl)transferase] S-(2-methylbutanoyl)dihydrolipoyllysine + Thiamine diphosphate ⇌ 2-Methyl-1-hydroxybutyl-TPP + Enzyme N6-(lipoyl)lysine  (intracellular)
   Genes: blr6331 or blr6332 or bll0449 or bll4778 or blr3722 or blr6333 or blr6334

10. enzyme N6-(dihydrolipoyl)lysine:NAD+ oxidoreductase, EC 1.8.1.4
   H(+) + NADH(2-) + Enzyme N6-(lipoyl)lysine ⇌ dihydrolipoylprotein + NAD(+)  (intracellular)
   Genes: bll0449 or bll4778 or blr3722 or blr6334 or bll0451 or bll0452 or blr6743 or blr6744 or blr6331 or blr6332 or blr6333 or bll4779 or bll4782 or bll4783 or blr2815 or blr3720 or blr3721

11. (S)-2-methylbutanoyl-CoA:enzyme N6-(dihydrolipoyl)lysine S-(2-methylbutanoyl)transferase, EC 2.3.1.168
   dihydrolipoylprotein + 2-methylbutanoyl-CoA ⇌ CoA + [Dihydrolipoyllysine-residue (2-methylpropanoyl)transferase] S-(2-methylbutanoyl)dihydrolipoyllysine  (intracellular)
   Genes: blr6333 or bll0449 or bll4778 or blr3722 or blr6331 or blr6332 or blr6334

12. 2-methylpropanoyl-CoA:enzyme N6-(dihydrolipoyl)lysine S-(2-methylpropanoyl)transferase, EC 2.3.1.168
   dihydrolipoylprotein + isobutyryl-CoA ⇌ CoA + [Dihydrolipoyllysine-residue (2-methylpropanoyl)transferase] S-(2-methylpropanoyl)dihydrolipoyllysine  (intracellular)
   Genes: blr6333

13. R07600, EC 1.2.4.4
   H(+) + [Dihydrolipoyllysine-residue (2-methylpropanoyl)transferase] S-(2-methylpropanoyl)dihydrolipoyllysine + Thiamine diphosphate ⇌ 2-Methyl-1-hydroxypropyl-TPP + Enzyme N6-(lipoyl)lysine  (intracellular)
   Genes: blr6331 or blr6332

14. R07599, EC 1.2.4.4
   2 H(+) + 3-methyl-2-oxobutanoate + Thiamine diphosphate ⇌ CO(2) + 2-Methyl-1-hydroxypropyl-TPP  (intracellular)
   Genes: blr6331 or blr6332

15. R07601, EC 1.2.4.4
   2 H(+) + 4-methyl-2-oxopentanoate + Thiamine diphosphate ⇌ CO(2) + 3-Methyl-1-hydroxybutyl-TPP  (intracellular)
   Genes: blr6331 or blr6332

16. R07602, EC 1.2.4.4
   H(+) + [Dihydrolipoyllysine-residue (2-methylpropanoyl)transferase] S-(3-methylbutanoyl)dihydrolipoyllysine + Thiamine diphosphate ⇌ 3-Methyl-1-hydroxybutyl-TPP + Enzyme N6-(lipoyl)lysine  (intracellular)
   Genes: blr6331 or blr6332

17. 3-methylbutanoyl-CoA:enzyme N6-(dihydrolipoyl)lysine S-(3-methylbutanoyl)transferase, EC 2.3.1.168
   dihydrolipoylprotein + isovaleryl-CoA ⇌ CoA + [Dihydrolipoyllysine-residue (2-methylpropanoyl)transferase] S-(3-methylbutanoyl)dihydrolipoyllysine  (intracellular)
   Genes: blr6333

18. 3-Hydroxy-2-methylpropanoate:NAD+ oxidoreductase, EC 1.1.1.31, 1.1.1.35
   3-hydroxy-2-isobutyrate + NAD(+) ⇌ H(+) + NADH(2-) + (S)-methylmalonate semialdehyde  (intracellular)
   Genes: blr1160 or blr2428 or bll3740 or bll6323 or blr3957 or MetaCyc_GJEJ_3982_MONOMER or MetaCyc_GJEJ_6370_MONOMER

19. (S)-Methylmalonate semialdehyde:NAD+ oxidoreductase, EC 1.2.1.3
   H2O + NAD(+) + (S)-methylmalonate semialdehyde ⇌ 2 H(+) + NADH(2-) + methylmalonate(2-)  (intracellular)
   Genes: bll4784 or bll6322 or bll7607 or blr2816 or blr3776 or blr5873

20. (2S,3S)-3-hydroxy-2-methylbutanoyl-CoA:NAD+ oxidoreductase, EC 1.1.1.178, 1.1.1.35
   H(+) + NADH(2-) + 2-methylacetoacetyl-CoA(4-) ⇌ (2S,3S)-3-hydroxy-2-methylbutanoyl-CoA(4-) + NAD(+)  (intracellular)
   Genes: blr1160 or blr2428

21. (2S,3S)-3-Hydroxy-2-methylbutanoyl-CoA hydro-liase, EC 4.2.1.17
   H2O + 2-methylbut-2-enoyl-CoA ⇌ (2S,3S)-3-hydroxy-2-methylbutanoyl-CoA(4-)  (intracellular)
   Genes: bll3036 or blr1160 or blr2428 or blr3445 or blr3956 or blr7268

22. L-leucine:NAD+ oxidoreductase (deaminating), EC 1.4.1.9
   H(+) + NADH(2-) + NH4(+) + 4-methyl-2-oxopentanoate ⇌ L-leucine zwitterion + H2O + NAD(+)  (intracellular)
   Genes: bll0229 or bll6278 or bll7459

23. L-Leucine:2-oxoglutarate aminotransferase, EC 2.6.1.42, 2.6.1.6, 2.6.1.67
   4-methyl-2-oxopentanoate + L-glutamate ⇌ L-leucine zwitterion + 2-oxoglutarate  (intracellular)
   Genes: bll0229 or bll6278 or bll7459 or MetaCyc_GJEJ_7514_MONOMER

24. L-Valine:2-oxoglutarate aminotransferase, EC 2.6.1.42, 2.6.1.6
   3-methyl-2-oxobutanoate + L-glutamate ⇌ L-valine zwitterion + 2-oxoglutarate  (intracellular)
   Genes: bll0229 or bll6278 or bll7459 or MetaCyc_GJEJ_7514_MONOMER

25. L-Isoleucine:2-oxoglutarate aminotransferase, EC 2.6.1.42, 2.6.1.67
   2-oxoglutarate + L-isoleucine zwitterion ⇌ (S)-3-methyl-2-oxovalerate + L-glutamate  (intracellular)
   Genes: bll0229 or bll6278 or bll7459 or MetaCyc_GJEJ_7514_MONOMER

26. L-Isoleucine:oxygen oxidoreductase (deaminating), EC 1.4.3.2
   H2O + L-isoleucine zwitterion + dioxygen ⇌ NH4(+) + hydrogen peroxide + (S)-3-methyl-2-oxovalerate  (intracellular)
   Genes: bll0229 or bll6278 or bll7459

27. L-Valine:NAD+ oxidoreductase(deaminating), EC 1.4.1.23, 1.4.1.9
   H(+) + NADH(2-) + NH4(+) + 3-methyl-2-oxobutanoate ⇌ L-valine zwitterion + H2O + NAD(+)  (intracellular)
   Genes: bll0229 or bll6278 or bll7459

28. L-3-amino-isobutanoate:2-oxoglutarate aminotransferase, EC 2.6.1.22
   2-oxoglutarate + (S)-3-aminoisobutyric acid zwitterion ⇌ L-glutamate + (S)-methylmalonate semialdehyde  (intracellular)

29. L-Alanine:3-oxopropanoate aminotransferase, EC 2.6.1.18
   L-alanine zwitterion + (S)-methylmalonate semialdehyde ⇌ (S)-3-aminoisobutyric acid zwitterion + pyruvate  (intracellular)
   Genes: blr2221

30. 3-Hydroxyisopentyl-CoA hydro-lyase, EC 4.2.1.17
   H2O + 3-methylbut-2-enoyl-CoA ⇌ 3-hydroxyisovaleryl-CoA  (intracellular)
   Genes: bll3036 or blr1160 or blr2428 or blr3445 or blr3956 or blr7268

31. 3-methylbutanoyl-CoA:(acceptor) 2,3-oxidoreductase, EC 1.3.8.4, 1.3.8.7, 1.3.99.10, 1.3.99.3
   H(+) + isovaleryl-CoA + FAD ⇌ H(+) + FADH2 + 3-methylbut-2-enoyl-CoA  (intracellular)
   Genes: blr4419 or bll0958 or bll2940 or bll6283 or bll6363 or bll6377 or bll6791 or blr0119 or blr0120 or blr0138 or blr0981 or blr2947 or blr2989 or blr3304 or blr3437 or blr7270

32. (R)-Methylmalonyl-CoA CoA-carbonylmutase, EC 5.4.99.2
   succinyl-CoA(5-) ⇌ (R)-methylmalonyl-CoA(5-)  (intracellular)
   Genes: bll3054 or bll3056

33. Methylmalonyl-CoA epimerase, EC 5.1.99.1
   (R)-methylmalonyl-CoA(5-) ⇌ (S)-methylmalonyl-CoA(5-)  (intracellular)
   Genes: bll4901

34. (S)-3-Hydroxyisobutyryl-CoA hydro-lyase, EC 4.2.1.17
   H2O + methacrylyl-CoA ⇌ (S)-3-hydroxyisobutyryl-CoA  (intracellular)
   Genes: bll3036 or blr1160 or blr2428 or blr3445 or blr3956 or blr7268

35. 2-methylpropanoyl-CoA:(acceptor) 2,3-oxidoreductase, EC 1.3.8.1, 1.3.8.7, 1.3.99.-, 1.3.99.12
   AH2 + methacrylyl-CoA ⇌ isobutyryl-CoA + an oxidized electron acceptor  (intracellular)
   Genes: bll0958 or bll2940 or bll6283 or bll6363 or bll6377 or bll6791 or blr0119 or blr0120 or blr0138 or blr0981 or blr2947 or blr2989 or blr3304 or blr3437 or blr7270 or bll3855 or bll5455 or blr3448 or blr3955

36. (S)-2-methylbutanoyl-CoA:acceptor 2,3-oxidoreductase, EC 1.3.8.1, 1.3.8.7, 1.3.99.12, 1.3.99.2, 1.3.99.3
   AH2 + 2-methylbut-2-enoyl-CoA ⇌ 2-methylbutanoyl-CoA + an oxidized electron acceptor  (intracellular)
   Genes: bll0958 or bll2940 or bll6283 or bll6363 or bll6377 or bll6791 or blr0119 or blr0120 or blr0138 or blr0981 or blr2947 or blr2989 or blr3304 or blr3437 or blr7270 or bll3855 or bll5455 or blr3448 or blr3955

Subsystem: Valine, leucine and isoleucine degradation